One subsystem of Path2Models BMID000000142615, a genome-scale metabolic model of Eubacterium rectale M104/1: 15 reactions and 14 genes.
The model assigns no subsystems; reactions are grouped by the KEGG pathway of their KEGG reaction, so a group may be only a fragment of its pathway. Arrows are two-way because the pipeline did not curate directions.

- alpha-D-glucose 6-phosphate(2-) <-> alpha-D-glucose 1-phosphate(2-) in the intracellular. alpha-D-Glucose 1-phosphate 1,6-phosphomutase (EC 5.4.2.10, 5.4.2.2, 5.4.2.5, 5.4.2.6, 5.4.2.8), encoded by ERE_08670.
- alpha-D-galactose 1-phosphate(2-) + UDP-D-glucose(2-) <-> alpha-D-glucose 1-phosphate(2-) + UDP-alpha-D-galactose in the intracellular. UDP-glucose:alpha-D-galactose-1-phosphate uridylyltransferase (EC 2.7.7.12), encoded by ERE_17810.
- UDP-D-glucose(2-) <-> UDP-alpha-D-galactose in the intracellular. UDP-glucose 4-epimerase (EC 5.1.3.2), encoded by ERE_29600.
- H(+) + diphosphate(3-) + UDP-alpha-D-galactose <-> H(+) + UTP (3-) + alpha-D-galactose 1-phosphate(2-) in the intracellular. UTP:alpha-D-galactose-1-phosphate uridylyltransferase (EC 2.7.7.10), encoded by ERE_17810.
- H(+) + alpha-D-galactose 1-phosphate(2-) + ADP <-> ATP + D-galactopyranose in the intracellular. ATP:D-galactose 1-phosphotransferase (EC 2.7.1.6), encoded by ERE_17820.
- H2O + galactan <-> galactan + D-galactopyranose in the intracellular. Galactan galactohydrolase (EC 3.2.1.23), encoded by ERE_07190 or ERE_18420.
- 2 H(+) + D-tagatose 1,6-bisphosphate + UDP <-> UTP (3-) + D-tagatofuranose 6-phosphate(2-) in the intracellular. UTP:D-Tagatose 6-phosphate 1-phosphotransferase (EC 2.7.1.11), encoded by ERE_05110 or ERE_06040 or ERE_20590.
- H(+) + D-tagatose 1,6-bisphosphate + ADP <-> ATP + D-tagatofuranose 6-phosphate(2-) in the intracellular. ATP:D-tagatose-6-phosphate 1-phosphotransferase (EC 2.7.1.11, 2.7.1.144, 2.7.1.145, 2.7.1.56), encoded by ERE_05110 or ERE_06040 or ERE_20590.
- 2 H(+) + D-tagatose 1,6-bisphosphate + CDP <-> CTP(3-) + D-tagatofuranose 6-phosphate(2-) in the intracellular. CTP:D-Tagatose 6-phosphate 1-phosphotransferase (EC 2.7.1.11), encoded by ERE_05110 or ERE_06040 or ERE_20590.
- 2 H(+) + D-tagatose 1,6-bisphosphate + IDP <-> ITP(3-) + D-tagatofuranose 6-phosphate(2-) in the intracellular. ITP:D-Tagatose 6-phosphate 1-phosphotransferase (EC 2.7.1.11), encoded by ERE_05110 or ERE_06040 or ERE_20590.
- H(+) + alpha-D-glucose 6-phosphate(2-) + ADP <-> ATP + alpha-D-glucose in the intracellular. ATP:alpha-D-glucose 6-phosphotransferase (EC 2.7.1.1, 2.7.1.2), encoded by ERE_11290.
- H2O + alpha-D-glucose 6-phosphate(2-) <-> phosphate + alpha-D-glucose in the intracellular. alpha-D-Glucose 6-phosphate phosphohydrolase (EC 3.1.3.9), encoded by ERE_11290.
- stachyose + H2O <-> beta-D-fructofuranose + manninotriose in the intracellular. Stachyose fructohydrolase (EC 3.2.1.26), encoded by ERE_03890 or ERE_04650.
- sucrose + H2O <-> beta-D-fructofuranose + D-glucopyranose in the intracellular. sucrose glucohydrolase (EC 3.2.1.10, 3.2.1.20, 3.2.1.26, 3.2.1.48), encoded by ERE_24570 or ERE_22040.
- H2O + raffinose <-> melibiose + beta-D-fructofuranose in the intracellular. Raffinose fructohydrolase (EC 3.2.1.26), encoded by ERE_03890 or ERE_04650.

Genes: ERE_08670, ERE_11290, ERE_05110, ERE_06040, ERE_20590, ERE_03890, ERE_04650, ERE_24570, ERE_22040, ERE_29600, ERE_17810, ERE_17820, ERE_07190, ERE_18420

Subsystem: Galactose metabolism